Xenobiotics metabolism in Lactobacillus paracasei T71499
Subsystem of AGORA2 Lactobacillus paracasei T71499, a genome-scale metabolic model of Lactobacillus paracasei T71499, version 2.01. It holds 29 reactions and 27 genes.
Reactions are grouped by the subsystem they have in other AGORA2 strains.

- 5-Aminoimidazole + CO2 <-> 4-Amino-5-imidazolecarboxylic acid + H+ in the cytoplasm. 5-Amino-4-imidazole carboxylate synthase, encoded by WP_003581415.1.
- Aldophosphamide + H+ + NADH <-> Alcophosphamide + NAD+ in the cytoplasm. alcophosphamide:NAD+ oxidoreductase, encoded by WP_003569211.1 or LCAT71499_RS10050 or LCAT71499_RS00995 or LCAT71499_RS03495.
- N(alpha)-Benzyloxycarbonyl-L-leucine + H2O + H+ <-> Hydroxymethylbenzene|Phenylcarbinol|Phenylmethanol|Benzenemethanol|alpha-Hydroxytoluene|Benzyl alcohol + CO2 + L-leucine in the cytoplasm. N(alpha)-Benzyloxycarbonyl-L-leucine urethanehydrolase, encoded by WP_003590952.1 or LCAT71499_RS06270.
- H2O + NAD+ + o-Formylbenzoic acid <-> 2 H+ + NADH + Phthalate in the cytoplasm. 2-carboxybenzaldehyde dehydrogenase, encoded by LCAT71499_RS13225 or WP_003577304.1.
- 2-Hydroxymuconate semialdehyde + CO2 <-> 3-Carboxy-2-hydroxymuconate semialdehyde + H+ in the cytoplasm. 3-Carboxy-2-hydroxymuconate semialdehyde decarboxylase, encoded by WP_003581415.1.
- Bis(4-chlorophenyl)methane + CO2 <-> Bis(4-chlorophenyl)acetate + H+ in the cytoplasm. Bis(4-chlorophenyl)methane carboxylase, encoded by WP_003581415.1.
- cis-3-Chloro-2-propene-1-ol + NAD+ <-> cis-3-Chloroallyl aldehyde + H+ + NADH in the cytoplasm. cis-3-Chloro-2-propene-1-ol:NAD+ oxidoreductase, encoded by WP_003569211.1 or LCAT71499_RS10050 or LCAT71499_RS00995 or LCAT71499_RS03495.
- Dichloromethane + H2O <-> 2 Hydrochloric Acid + formaldehyde in the cytoplasm. Dichloromethane chloride-lyase (chloride-hydrolysing), encoded by LCAT71499_RS09470 or WP_003564144.1.
- formaldehyde + Mycothiol + NAD+ <-> H+ + NADH + S-Formylmycothiol in the cytoplasm. formaldehyde:NAD+ oxidoreductase (mycothiol-formylating), encoded by WP_003577304.1 or LCAT71499_RS13225.
- 5-Deoxy-5-fluorocytidine + H2O + H+ <-> 5-Deoxy-5-fluorouridine + Ammonium in the cytoplasm. 5-deoxy-5-fluorocytidine aminohydrolase, encoded by LCAT71499_RS05855.
- N-Formimino-L-aspartate <-> H2O + Imidazolone acetate in the cytoplasm. N-Formimino-L-aspartate hydroxylase, encoded by WP_003591601.1 or LCAT71499_RS03195.
- 5-Fluorouracil + H+ + 5-Phospho-alpha-D-ribose 1-diphosphate <-> 5-Fluorouridine monophosphate + Diphosphate in the cytoplasm. 5-fluorouridine monophosphate:diphosphate phospho-alpha-D-ribosyl-transferase, encoded by WP_003579697.1 or LCAT71499_RS05285.
- ATP + Guanidinoethyl methyl phosphate <-> ADP + H+ + N-Phosphoguanidinoethyl methyl phosphate in the cytoplasm. ATP:guanidinoethyyl-methyl-phosphate phosphotransferase, encoded by LCAT71499_RS01580.
- H2O + 2-(2-Hydroxyphenyl)benzenesulfinate <-> 2-Hydroxybiphenyl + H+ + Sulfite in the cytoplasm. 2-hydroxybiphenyl-2-sulfinate sulfohydrolase, encoded by WP_003590296.1 or LCAT71499_RS09090.
- epsilon-Caprolactam + H2O <-> 6-Aminohexanoate in the cytoplasm. 2-Hydroxy-cyclohexan-1-one amidohydrolase, encoded by WP_003591601.1 or LCAT71499_RS03195.
- H+ + 2-Hydroxy-1,3-benzenedicarboxylic acid <-> CO2 + Salicylic acid, o-Hydroxybenzoic acid in the cytoplasm. 2-Hydroxyisophthalate Decarboxylase, encoded by WP_003581415.1.
- Chloral Hydrate + H+ + NADH -> Trichloroethanol + H2O + NAD+ in the cytoplasm. Trichloroethanol:NAD+ Oxidoreductase (EC 1.1.1.1), encoded by LCAT71499_RS10050 or WP_003569211.1 or LCAT71499_RS00995 or LCAT71499_RS03495. KEGG R07105.
- 2-Hydroxy-4-hydroxymethyl-benzaldehyde + H2O + NAD+ <-> 4-Hydroxymethylsalicylate + 2 H+ + NADH in the cytoplasm. 4-Hydroxymethylsalicylaldehyde: NAD+ Oxidoreductase, encoded by LCAT71499_RS13225 or WP_003577304.1.
- 1-Hydroxy-2-naphthaldehyde + H2O + NAD+ <-> 1-Hydroxy-2-naphthoate + 2 H+ + NADH in the cytoplasm. 1-Hydroxy-2-naphthaldehyde: NAD+ Oxidoreductase, encoded by LCAT71499_RS13225 or WP_003577304.1.
- 4-Hydroxy-5-phenyltetrahydro-1,3-oxazin-2-one + NAD+ <-> 5-Phenyl-1,3-oxazinane-2,4-dione + H+ + NADH in the cytoplasm. 4-hydroxy-5-phenyltetrahydro-1,3-oxazin-2-one:NAD+ oxidoreductase, encoded by LCAT71499_RS10050 or WP_003569211.1 or LCAT71499_RS00995 or LCAT71499_RS03495.
- ATP + Deoxy-5-methylcytidylate <-> 5-Methyldeoxycytidine diphosphate + ADP in the cytoplasm. ATP:5-methyldeoxycytidine-5-phosphate phosphotransferase, encoded by WP_003565806.1.
- H2O + 2-Hydroxy-3-methylbenzaldehyde + NAD+ <-> 3-Methylsalicylate + 2 H+ + NADH in the cytoplasm. 3-Methylsalicylaldehyde: NAD+ Oxidoreductase, encoded by LCAT71499_RS13225 or WP_003577304.1.
- 1-Naphthaldehyde + H2O + NAD+ <-> alpha-Naphthoic acid + 2 H+ + NADH in the cytoplasm. 1-Naphthaldehyde: NAD+ Oxidoreductase, encoded by LCAT71499_RS13225 or WP_003577304.1.
- 2-Naphthaldehyde + H2O + NAD+ <-> beta-Naphthoic acid + 2 H+ + NADH in the cytoplasm. 2-Naphthaldehyde: NAD+ Oxidoreductase, encoded by LCAT71499_RS13225 or WP_003577304.1.
- 2-Phenyl-1,3-propanediol monocarbamate + NAD+ <-> 3-Carbamoyl-2-phenylpropionaldehyde + H+ + NADH in the cytoplasm. 2-phenyl-1,3-propanediol monocarbamate:NAD+ oxidoreductase, encoded by LCAT71499_RS03495 or LCAT71499_RS00995 or LCAT71499_RS10050 or WP_003569211.1.
- ATP + Streptomycin <-> ADP + Streptomycin 6-phosphate in the cytoplasm. ATP:streptomycin 6-phosphotransferase, encoded by LCAT71499_RS08055.
- NAD+ + trans-3-Chloro-2-propene-1-ol <-> H+ + NADH + trans-3-Chloroallyl aldehyde in the cytoplasm. trans-3-Chloro-2-propene-1-ol:NAD+ oxidoreductase, encoded by LCAT71499_RS03495 or LCAT71499_RS10050 or WP_003569211.1 or LCAT71499_RS00995.
- 6-Thioinosine 5-monophosphate + H2O + NAD+ <-> 6-Thioxanthine 5-monophosphate + H+ + NADH in the cytoplasm. 6-thioinosine 5-monophosphate:NAD+ oxidoreductase, encoded by WP_003562953.1.
- ATP + Viomycin <-> ADP + H+ + O-Phosphoviomycin in the cytoplasm. ATP:viomycin O-phosphotransferase, encoded by WP_003591271.1 or WP_003570166.1 or WP_003565665.1 or LCAT71499_RS06460 or WP_003564476.1.